210007.7 (emmamglass/PATHGENN): Glutathione metabolism
Organism: Streptococcus mutans UA159
6 reactions and 7 genes.
The model file names no subsystems; reactions are grouped by the subsystem or pathway that their identifiers have in BiGG, VMH, KEGG or MetaCyc, so a group may be only a fragment of its pathway.
The model names genes by KEGG entries, such as smu:SMU_1132. These are probably homologs, not this organism's own genes.

1. Cytosol Aminopeptidase, EC 3.4.11.1, 3.4.11.2, 3.4.11.23
   R-S-Cysteinylglycine + H2O <=> R-S-Alanine + Glycine  (cytosol)
   Genes: smu:SMU_1132

2. L-cysteinylglycine dipeptidase, EC 3.4.11.1, 3.4.11.2, 3.4.11.23
   Cys-Gly + H2O <=> Glycine + L-Cysteine  (cytosol)
   Genes: smu:SMU_1132

3. Gamma-Glutamylcysteine Synthetase, EC 6.3.2.2
   ATP + L-Glutamate + L-Cysteine => ADP + Phosphate + gamma-Glutamylcysteine + H+  (cytosol)
   Genes: sgy:Sgly_0924 or smu:SMU_267c

4. Isocitrate Dehydrogenase (Nadp+), EC 1.1.1.42
   NADP + Isocitrate => NADPH + CO2 + 2-Oxoglutarate  (cytosol)
   Genes: smu:SMU_672

5. Glutathione Reductase (Nadph), EC 1.6.4.2, 1.8.1.7
   Oxidized glutathione + NADPH + H+ <=> 2 GSH + NADP  (cytosol)
   Genes: smua:SMUFR_0117 or smu:SMU_838

6. GLUTATHIONE PEROXIDASE 6, EC 1.11.1.9
   H2O2 + 2 GSH => 2 H2O + Oxidized glutathione  (cytosol)
   Genes: capr:EQM14_13950

Genes: sgy:Sgly_0924, smu:SMU_267c, smu:SMU_1132, smua:SMUFR_0117, smu:SMU_838, capr:EQM14_13950, smu:SMU_672